1262742.0 (lanl/friendlyNets): Pentose and glucuronate interconversions
Organism: Bacteroides sp. CAG:545
3 reactions and 2 genes.
The model file names no subsystems; reactions are grouped by the subsystem or pathway that their identifiers have in BiGG, VMH, KEGG or MetaCyc, so a group may be only a fragment of its pathway.

reaction | equation | compartment | EC | gene rule | PMID
UDP-glucose:NAD+ 6-oxidoreductase | 2 NAD + UDP-glucose + H2O <=> 2 NADH + UDPglucuronate + 3 H+ | cytosol | 1.1.1.22 | CCZ45249.1 | -
ATP:D-ribulose 5-phosphotransferase | D-Ribulose + ATP => D-Ribulose5-phosphate + ADP + H+ | cytosol | 2.7.1.16, 2.7.1.47 | CCZ44375.1 | -
ATP:L-ribulose 5-phosphotransferase | L-Ribulose + ATP => L-ribulose-5-phosphate + ADP + H+ | cytosol | 2.7.1.16 | CCZ44375.1 | -